L-tryptophan biosynthesis in an organism or community that the file does not name
Subsystem of B_wexlerae (DriesClose/Validation-PaRMMoSaHN), a genome-scale metabolic model of an organism or community that the file does not name. It holds 7 reactions and 7 genes.

1. chorismate pyruvate-lyase (amino-accepting; anthranilate-forming), EC 4.1.3.27
   NH3 + Chorismate -> H2O + H+ + Pyruvate + Anthranilate  (cytosol)
   Genes: KMAKEL_14850 and KMAKEL_14855

2. N-(5-Phospho-D-ribosyl)anthranilate:pyrophosphate phosphoribosyl-transferase, EC 2.4.2.18
   PRPP + Anthranilate -> PPi + H+ + N-5-phosphoribosyl-anthranilate  (cytosol)
   Genes: KMAKEL_14860

3. N-(5-Phospho-beta-D-ribosyl)anthranilate ketol-isomerase, EC 5.3.1.24
   N-5-phosphoribosyl-anthranilate <-> 1-(2-carboxyphenylamino)-1-deoxyribulose 5-phosphate  (cytosol)
   Genes: KMAKEL_14870

4. 1-(2-Carboxyphenylamino)-1-deoxy-D-ribulose-5-phosphate carboxy-lyase(cyclizing), EC 4.1.1.48
   H+ + 1-(2-carboxyphenylamino)-1-deoxyribulose 5-phosphate -> H2O + CO2 + Indoleglycerol phosphate  (cytosol)
   Genes: KMAKEL_14865

5. (1S,2R)-1-C-(indol-3-yl)glycerol 3-phosphate D-glyceraldehyde-3-phosphate-lyase, EC 4.2.1.20
   Indoleglycerol phosphate <-> indol + Glyceraldehyde3-phosphate  (cytosol)
   Genes: KMAKEL_14875 and KMAKEL_14880

6. L-serine hydro-lyase (adding indole; L-tryptophan-forming), EC 4.2.1.20
   L-Serine + indol -> H2O + L-Tryptophan  (cytosol)
   Genes: KMAKEL_14875 and KMAKEL_14880

7. Chorismate pyruvate-lyase (amino-accepting), EC 4.1.3.27
   L-Glutamine + Chorismate -> H+ + Pyruvate + L-Glutamate + Anthranilate  (cytosol)
   Genes: KMAKEL_14850 and KMAKEL_14855